Cardiolipin Biosynthesis CL(10:0/18:0/22:1(9Z)/22:1(11Z)) (SMP0004890, PW005688)

Organism: Saccharomyces cerevisiae
Category: Metabolite Pathway / Metabolic

Reactions
1. Hydrogen Ion + Glycerone phosphate + NADPH => NADP + Glycerol 3-phosphate
2. (2E)-Hexadecenoyl-CoA + Glycerol 3-phosphate => Coenzyme A + 1-palmitoylglycerol 3-phosphate; catalysed by Glycerol-3-phosphate O-acyltransferase (GPT2, SCT1)
3. Palmityl-CoA + 1-palmitoylglycerol 3-phosphate => Coenzyme A + PA(10:0/18:0); catalysed by oleoyl-CoA: lysophosphatidate acyltransferase (LOA1, ALE1, TGL4, SLC1, TGL5)
4. Transport: PA(10:0/18:0) [Mitochondrial Outer Membrane] => PA(10:0/18:0) [Inner Membrane]; transporter: Ups1/Mdm35p heterodimer (UPS1, MDM35)
5. Transport: PA(10:0/18:0) [Endoplasmic Reticulum] => PA(10:0/18:0) [Mitochondrial Outer Membrane]; transporter: ERMES COMPLEX (MMM1, MDM12, MDM10, MDM34)
6. Cytidine triphosphate + Hydrogen Ion + PA(10:0/18:0) => CDP-DG(10:0/18:0) + Pyrophosphate; catalysed by Phosphatidate cytidylyltransferase (CDS1, TAM41); EC 2.7.7.41
7. CDP-DG(10:0/18:0) + Glycerol 3-phosphate => Cytidine monophosphate + PGP(16:0/16:0) + Hydrogen Ion; catalysed by CDP-diacylglycerol--glycerol-3-phosphate 3-phosphatidyltransferase (PGS1); EC 2.7.8.5
8. Water + PGP(16:0/16:0) => PG(16:0/16:0) + Phosphate; catalysed by Phosphatidylglycerophosphatase GEP4, mitochondrial (GEP4); EC 3.1.3.27
9. PG(16:0/16:0) + CDP-DG(16:0/16:0) => Cytidine monophosphate + Hydrogen Ion + CL(10:0/18:0/22:1(9Z)/22:1(11Z)); catalysed by Cardiolipin synthase (CMP-forming) (CRD1); EC 2.7.8.41
10. CL(10:0/18:0/22:1(9Z)/22:1(11Z)) => CL(10:0/18:0/22:1(9Z)/22:1(11Z)) (the change is not specified)
11. CL(10:0/18:0/22:1(9Z)/22:1(11Z)) => 1-MLCL(0:0/16:0/16:0/16:0); catalysed by lipase Cldp1 (CENPK1137D_3078)
12. 1-MLCL(0:0/16:0/16:0/16:0) => 2-MLCL(16:0/16:0/16:0/0:0)
13. 2-MLCL(16:0/16:0/16:0/0:0) => 2-MLCL(16:0/16:0/16:0/0:0) (the change is not specified)
14. 2-MLCL(16:0/16:0/16:0/0:0) => CL(10:0/18:0/22:1(9Z)/22:1(11Z)); catalysed by transacylase Taz1p (CENPK1137D_1833)

Proteins
Glycerol-3-phosphate O-acyltransferase 2 (GPT2, P36148); Glycerol-3-phosphate O-acyltransferase 1 (SCT1, P32784); acyl-CoA:lyso-phospholipid acyltransferase (ALE1, Q08548); Probable 1-acyl-sn-glycerol-3-phosphate acyltransferase (SLC1, P33333); Lipase 4 (TGL4, P36165); Lysophosphatidic acid:oleoyl-CoA acyltransferase 1 (LOA1, Q06508); Lipase 5 (TGL5, Q12043); CDP-diacylglycerol--glycerol-3-phosphate 3-phosphatidyltransferase (PGS1, P25578); Phosphatidate cytidylyltransferase, mitochondrial (TAM41, P53230); Phosphatidylglycerophosphatase GEP4, mitochondrial (GEP4, P38812); Protein UPS1, mitochondrial (UPS1, Q05776); Mitochondrial distribution and morphology protein 34 (MDM34, P53083); Phosphatidate cytidylyltransferase (CDS1, P38221); Mitochondrial distribution and morphology protein 35 (MDM35, O60200); Maintenance of mitochondrial morphology protein 1 (MMM1, P41800); Mitochondrial distribution and morphology protein 10 (MDM10, P18409); Mitochondrial distribution and morphology protein 12 (MDM12, Q92328); Cardiolipin synthase (CMP-forming) (CRD1, Q07560); lipase Cldp1 (CENPK1137D_3078, N1P9W4); transacylase Taz1p (CENPK1137D_1833, N1NWI7)

Metabolites
(2E)-Hexadecenoyl-CoA; 1-MLCL(0:0/16:0/16:0/16:0); 1-palmitoylglycerol 3-phosphate; 2-MLCL(16:0/16:0/16:0/0:0); CDP-DG(10:0/18:0); CDP-DG(16:0/16:0); CL(10:0/18:0/22:1(9Z)/22:1(11Z)); Coenzyme A; Cytidine monophosphate; Cytidine triphosphate; Glycerol 3-phosphate; Glycerone phosphate; Hydrogen Ion; NADP; NADPH; PA(10:0/18:0); PG(16:0/16:0); PGP(16:0/16:0); Palmityl-CoA; Phosphate; Pyrophosphate; Water

Summary
The biosynthesis of cardiolipin (CL) begins in the endoplasmic reticulum. Glycerone phosphate interacts with an NADPH resulting in the release of NADP and glycerol 3-phosphate. Glycerol 3-phosphate reacts with glycerol-3-phosphate O-acyltransferase resulting in the release of 1-acyl-sn-glycerol 3-phosphate (lysophosphatidic acid or LysoPA). The resulting compound reacts with an acyl-CoA via lysophosphatidate acyltransferase, resulting in the release of a phosphatidic acid (PA or 1,2-diacyl-sn-glycerol 3-phosphate). Phosphatidic acid is transported to the mitochondrial outer membrane. Once in, it gets transported into the mitochondrial inner membrane. The phosphatidic acid reacts with cytidine triphosphate through a phosphatidate cytidyltransferase resulting in the release of a CDP-diacylglycerol (CDP-DG). The resulting compound reacts with a glycerol 3-phosphate through a CDP-diacylglycerol-glycerol-3-phosphate 3-phosphatidyltransferase resulting in the release of cytidine monophosphate and phosphatidylglycerophosphate (PGP). PGP reacts with phosphatidylglycerophosphatase GEP4 resulting in the release of phosphatidylglycerol (PG). PG reacts with a CDP-DG through a cardiolipin synthase resulting in the release of CL and cytidine monophosphate. Cardiolipin remodelling begins with the removal of an acyl chain to form 1-monolysocardiolipin (1-MLCL) via the lipase Cld1p. This is followed by the enzyme Taz1p transferring an acyl chain from a phospholipid (e.g. phosphatidylcholine) to reform cardiolipin.

References
PMID 8196651, PMID 7961476, PMID 15210723, PMID 7476212, PMID 8789261, PMID 9169874, PMID 11544256, PMID 8196765, PMID 24374639, PMID 7608137, PMID 1332308, PMID 8972579, PMID 8203164